Vitamins and Cofactor Biosynthesis in an organism or community that the file does not name
Subsystem of SRR9221957.asm1 (Gibbons-Lab/2021_microbiome_course_data), a genome-scale metabolic model of an organism or community that the file does not name. It holds 8 reactions and 5 genes.
The model file names no subsystems; reactions are grouped by the subsystem or pathway that their identifiers have in BiGG, VMH, KEGG or MetaCyc, so a group may be only a fragment of its pathway.

reaction | equation | compartment | EC | gene rule | PMID
ADCPS1: Adenosylcobinamide-phosphate synthase | Adenosyl-cobyric acid + 1-Aminopropan-2-ol + ATP → Adenosyl cobinamide + ADP + H+ + Phosphate | cytosol | 6.3.1.10 | k79_119_14 or (k79_119_13 and k79_119_14) | -
ADCPS2: Adenosylcobinamide-phosphate synthase | Adenosyl-cobyric acid + D-1-Aminopropan-2-ol O-phosphate + ATP → Adenosyl cobinamide phosphate + ADP + H+ + Phosphate | cytosol | 6.3.1.10 | k79_119_14 or (k79_119_13 and k79_119_14) | -
HMPK2: Hydroxymethylpyrimidine kinase (CTP) | 4-Amino-5-hydroxymethyl-2-methylpyrimidine + CTP → 4-Amino-2-methyl-5-phosphomethylpyrimidine + CDP + H+ | cytosol | - | k79_162_23 | -
HMPK3: Hydroxymethylpyrimidine kinase (UTP) | 4-Amino-5-hydroxymethyl-2-methylpyrimidine + UTP → 4-Amino-2-methyl-5-phosphomethylpyrimidine + H+ + UDP | cytosol | - | k79_162_23 | -
HMPK4: Hydroxymethylpyrimidine kinase (GTP) | 4-Amino-5-hydroxymethyl-2-methylpyrimidine + GTP → 4-Amino-2-methyl-5-phosphomethylpyrimidine + GDP + H+ | cytosol | - | k79_162_23 | -
MTHFR: 5,10-methylenetetrahydrofolate reductase (FADH2) | FADH2 + H+ + 5,10-Methylenetetrahydrofolate → 5-Methyltetrahydrofolate + FAD | cytosol | 1.7.99.5 | - | -
PPNCL: Phosphopantothenate-cysteine ligase | D-4'-Phosphopantothenate + CTP + L-Cysteine → N-((R)-4-Phosphopantothenoyl)-L-cysteine + CDP + H+ + Phosphate | cytosol | 6.3.2.5 | k79_62_10 | -
PPPGO4: Protoporphyrinogen oxidase (anaerobic, FAD) | 3 FAD + Protoporphyrinogen IX → 3 FADH2 + Protoporphyrin | cytosol | - | k79_56_31 | -

Genes: k79_119_14, k79_119_13, k79_162_23, k79_62_10, k79_56_31